akk_GCF_018847155.1 (Zhangjyfree/fast-mic-manuscript): methylglyoxal degradation III
Organism: an organism or community that the file does not name
27 reactions and 4 genes.

1. Glycerol:NAD+ oxidoreductase (rxn00763_c0), EC 1.1.1.21
   NAD + Glycerol <-> H+ + NADH + D-Glyceraldehyde  (cytosol)
   Genes: NZ_CP072024_1_1703 or NZ_CP072024_1_1954 or NZ_CP072024_1_1978

2. Glycerol:NADP+ oxidoreductase (rxn00765_c0), EC 1.1.1.21
   NADP + Glycerol <-> H+ + NADPH + D-Glyceraldehyde  (cytosol)
   Genes: NZ_CP072024_1_1703 or NZ_CP072024_1_1745 or NZ_CP072024_1_1954 or NZ_CP072024_1_1978

3. Xylitol:NADP+ oxidoreductase (rxn01043_c0), EC 1.1.1.21
   NADP + Xylitol <-> H+ + NADPH + Xylose  (cytosol)
   Genes: NZ_CP072024_1_1703 or NZ_CP072024_1_1745 or NZ_CP072024_1_1954 or NZ_CP072024_1_1978

4. L-Arabitol:NAD+ 1-oxidoreductase (rxn01290_c0), EC 1.1.1.21
   NAD + L-Lyxitol <-> H+ + NADH + L-Arabinose  (cytosol)
   Genes: NZ_CP072024_1_1703 or NZ_CP072024_1_1745 or NZ_CP072024_1_1954 or NZ_CP072024_1_1978

5. L-Arabitol:NADP+ 1-oxidoreductase (rxn01291_c0), EC 1.1.1.21
   NADP + L-Lyxitol <-> H+ + NADPH + L-Arabinose  (cytosol)
   Genes: NZ_CP072024_1_1703 or NZ_CP072024_1_1745 or NZ_CP072024_1_1954 or NZ_CP072024_1_1978

6. D-Glucitol:NADP+ 1-oxidoreductase (rxn01310_c0), EC 1.1.1.21
   NADP + Sorbitol <-> H+ + D-Glucose + NADPH  (cytosol)
   Genes: NZ_CP072024_1_1703 or NZ_CP072024_1_1745 or NZ_CP072024_1_1954 or NZ_CP072024_1_1978

7. Propane-1,2-diol:NAD+ 1-oxidoreductase (rxn01879_c0), EC 1.1.1.21
   NADP + 1,2-Propanediol <-> H+ + NADPH + Lactaldehyde  (cytosol)
   Genes: NZ_CP072024_1_1703 or NZ_CP072024_1_1745 or NZ_CP072024_1_1954 or NZ_CP072024_1_1978

8. Lactaldehyde:NAD+ 1-oxidoreductase (rxn01835_c0), EC 1.1.1.21
   NAD + Lactaldehyde <-> H+ + NADH + 2-Oxopropanal  (cytosol)
   Genes: NZ_CP072024_1_1703 or NZ_CP072024_1_1745 or NZ_CP072024_1_1954 or NZ_CP072024_1_1978

9. (R)-Lactaldehyde:NAD+ oxidoreductase (rxn01831_c0), EC 1.1.1.21
   NAD + D-Lactaldehyde <-> H+ + NADH + 2-Oxopropanal  (cytosol)
   Genes: NZ_CP072024_1_1703 or NZ_CP072024_1_1745 or NZ_CP072024_1_1954 or NZ_CP072024_1_1978

10. aldose reductase (methylglyoxal) (rxn01832_c0), EC 1.1.1.21
   H+ + NADPH + 2-Oxopropanal <-> NADP + Acetol  (cytosol)
   Genes: NZ_CP072024_1_1703 or NZ_CP072024_1_1745 or NZ_CP072024_1_1954 or NZ_CP072024_1_1978

11. Lactaldehyde:NAD+ 1-oxidoreductase (rxn15341_c0), EC 1.1.1.21
   NAD + L-Lactaldehyde <-> H+ + NADH + 2-Oxopropanal  (cytosol)
   Genes: NZ_CP072024_1_1703 or NZ_CP072024_1_1745 or NZ_CP072024_1_1954 or NZ_CP072024_1_1978

12. Alditol:NAD+ 1-oxidoreductase (rxn06252_c0), EC 1.1.1.21
   NAD + Alditol <-> H+ + NADH + Aldose  (cytosol)
   Genes: NZ_CP072024_1_1703 or NZ_CP072024_1_1745 or NZ_CP072024_1_1954 or NZ_CP072024_1_1978

13. Alditol:NADP+ 1-oxidoreductase (rxn06253_c0), EC 1.1.1.21
   NADP + Alditol <-> H+ + NADPH + Aldose  (cytosol)
   Genes: NZ_CP072024_1_1703 or NZ_CP072024_1_1745 or NZ_CP072024_1_1954 or NZ_CP072024_1_1978

14. galactitol:NAD+ 1-oxidoreductase (rxn11551_c0), EC 1.1.1.21
   H+ + NADH + Galactose <-> NAD + Dulcose  (cytosol)
   Genes: NZ_CP072024_1_1703 or NZ_CP072024_1_1745 or NZ_CP072024_1_1954 or NZ_CP072024_1_1978

15. galactitol:NADP+ 1-oxidoreductase (rxn11552_c0), EC 1.1.1.21
   H+ + NADPH + Galactose <-> NADP + Dulcose  (cytosol)
   Genes: NZ_CP072024_1_1703 or NZ_CP072024_1_1745 or NZ_CP072024_1_1954 or NZ_CP072024_1_1978

16. galactitol:NAD+ 1-oxidoreductase (rxn15122_c0), EC 1.1.1.21
   H+ + NADH + beta D-Galactose <-> NAD + Dulcose  (cytosol)
   Genes: NZ_CP072024_1_1703 or NZ_CP072024_1_1745 or NZ_CP072024_1_1954 or NZ_CP072024_1_1978

17. galactitol:NAD+ 1-oxidoreductase (rxn15123_c0), EC 1.1.1.21
   H+ + NADH + alpha-D-Galactose <-> NAD + Dulcose  (cytosol)
   Genes: NZ_CP072024_1_1703 or NZ_CP072024_1_1745 or NZ_CP072024_1_1954 or NZ_CP072024_1_1978

18. galactitol:NADP+ 1-oxidoreductase (rxn15126_c0), EC 1.1.1.21
   H+ + NADPH + beta D-Galactose <-> NADP + Dulcose  (cytosol)
   Genes: NZ_CP072024_1_1703 or NZ_CP072024_1_1745 or NZ_CP072024_1_1954 or NZ_CP072024_1_1978

19. galactitol:NADP+ 1-oxidoreductase (rxn15127_c0), EC 1.1.1.21
   H+ + NADPH + alpha-D-Galactose <-> NADP + Dulcose  (cytosol)
   Genes: NZ_CP072024_1_1703 or NZ_CP072024_1_1745 or NZ_CP072024_1_1954 or NZ_CP072024_1_1978

20. xylitol:NADP+ oxidoreductase (rxn15189_c0), EC 1.1.1.21
   NADP + Xylitol <-> H+ + NADPH + alpha-D-Xylose  (cytosol)
   Genes: NZ_CP072024_1_1703 or NZ_CP072024_1_1745 or NZ_CP072024_1_1954 or NZ_CP072024_1_1978

21. xylitol:NADP+ oxidoreductase (rxn15190_c0), EC 1.1.1.21
   NADP + Xylitol <-> H+ + NADPH + beta-D-Xylose  (cytosol)
   Genes: NZ_CP072024_1_1703 or NZ_CP072024_1_1745 or NZ_CP072024_1_1954 or NZ_CP072024_1_1978

22. L-Arabitol:NAD+ 1-oxidoreductase (rxn15238_c0), EC 1.1.1.21
   NAD + L-Lyxitol <-> H+ + NADH + beta-L-Arabinose  (cytosol)
   Genes: NZ_CP072024_1_1703 or NZ_CP072024_1_1745 or NZ_CP072024_1_1954 or NZ_CP072024_1_1978

23. L-Arabitol:NADP+ 1-oxidoreductase (rxn15240_c0), EC 1.1.1.21
   NADP + L-Lyxitol <-> H+ + NADPH + beta-L-Arabinose  (cytosol)
   Genes: NZ_CP072024_1_1703 or NZ_CP072024_1_1745 or NZ_CP072024_1_1954 or NZ_CP072024_1_1978

24. L-Arabitol:NAD+ 1-oxidoreductase (rxn15239_c0), EC 1.1.1.21
   NAD + L-Lyxitol <-> H+ + NADH + alpha-L-Arabinose  (cytosol)
   Genes: NZ_CP072024_1_1703 or NZ_CP072024_1_1745 or NZ_CP072024_1_1954 or NZ_CP072024_1_1978

25. L-Arabitol:NADP+ 1-oxidoreductase (rxn15241_c0), EC 1.1.1.21
   NADP + L-Lyxitol <-> H+ + NADPH + alpha-L-Arabinose  (cytosol)
   Genes: NZ_CP072024_1_1703 or NZ_CP072024_1_1745 or NZ_CP072024_1_1954 or NZ_CP072024_1_1978

26. Propane-1,2-diol:NAD+ 1-oxidoreductase (rxn15345_c0), EC 1.1.1.21
   NADP + (2S)-propane-1,2-diol <-> H+ + NADPH + L-Lactaldehyde  (cytosol)
   Genes: NZ_CP072024_1_1703 or NZ_CP072024_1_1745 or NZ_CP072024_1_1954 or NZ_CP072024_1_1978

27. Propane-1,2-diol:NAD+ 1-oxidoreductase (rxn15346_c0), EC 1.1.1.21
   NADP + (R)-1,2-Propanediol <-> H+ + NADPH + D-Lactaldehyde  (cytosol)
   Genes: NZ_CP072024_1_1703 or NZ_CP072024_1_1745 or NZ_CP072024_1_1954 or NZ_CP072024_1_1978